One subsystem of NT5021 (franciscozorrilla/melanie_screen_GEMs), a genome-scale metabolic model of an organism or community that the file does not name: 3 reactions and 2 genes.
The model file names no subsystems; reactions are grouped by the subsystem or pathway that their identifiers have in BiGG, VMH, KEGG or MetaCyc, so a group may be only a fragment of its pathway.

- Methanesulfonate + O2 + Flavin mononucleotide reduced => Formaldehyde + FMN + H+ + H2O + Sulfite in the cytosol. FmnRD dependent monooxygenase  methanesulfonate, no gene assigned.
- 4 H+ + 3 NADPH + Sulfite => 3 H2O + Hydrogen sulfide + 3 NADP+ in the cytosol. Sulfite reductase  NADPH2 (EC 1.8.1.2), encoded by NZ_AP021898_1_1409 or NZ_AP021898_1_695.
- O2 + Taurine + Flavin mononucleotide reduced => FMN + H+ + H2O + Sulfite + Aminoacetaldehyde in the cytosol. FMN dependent monooxygenase  taurine, no gene assigned.

Subsystem: Phosphate and sulfur